One subsystem of Gut microbiome atlas model msp_0838, a genome-scale metabolic model of Candidatus Gastranaerophilales sp2 (metagenomic species pangenome msp_0838): 8 reactions.
The model file names no subsystems; reactions are grouped by the subsystem or pathway that their identifiers have in BiGG, VMH, KEGG or MetaCyc, so a group may be only a fragment of its pathway.

1. 5'-deoxy-5-fluorocytidine aminohydrolase, EC 3.5.4.5
   NH3 + Doxifluridine → H2O + H+ + 5'-Deoxy-5-fluorocytidine  (cytosol)

2. 5-fluorouridine:phosphate alpha-D-ribosyltransferase, EC 2.4.2.3
   Ribose 1-phosphate + 5-FU ⇌ Phosphate + H+ + 5-Fluorouridine  (cytosol)

3. ATP:5-fluorouridine 5'-phosphotransferase, EC 2.7.1.48
   ATP + 5-Fluorouridine ⇌ ADP + 5-Fluorouridine monophosphate  (cytosol)

4. ATP:5-fluorodeoxyuridine 5'-phosphotransferase, EC 2.7.1.21
   ATP + Floxuridine → ADP + 5-Fluorodeoxyuridine monophosphate  (cytosol)

5. 6-thioinosine 5'-monophosphate:diphosphate, EC 2.4.2.8
   PRPP + Mercaptopurine ⇌ PPi + 6-Thioinosine 5'-monophosphate  (cytosol)

6. 6-thioinosine 5'-monophosphate:NAD+ oxidoreductase, EC 1.1.1.205
   H2O + NAD + 6-Thioinosine 5'-monophosphate ⇌ NADH + H+ + 6-Thioxanthine 5'-monophosphate  (cytosol)

7. 6-methylthiopurine 5'-monophosphate ribonucleotide:diphosphate, EC 2.4.2.8
   PRPP + 6-Methylmercaptopurine → PPi + 6-Methylthioinosine-5'-monophosphate  (cytosol)

8. 6-thioguanosine monophosphate:diphosphate, EC 2.4.2.8
   PRPP + Thioguanine ⇌ PPi + 6-Thioguanosine monophosphate  (cytosol)

Subsystem: Drug metabolism - other enzymes